Cardiolipin Biosynthesis CL(18:1(9Z)/16:0/22:5(4Z,7Z,10Z,13Z,16Z)/16:0) (SMP0094379, PW095400)

Organism: Rattus norvegicus
Category: Metabolic

Description
Cardiolipin (CL) is an important component of the inner mitochondrial membrane where it constitutes about 20% of the total lipid composition. It is essential for the optimal function of numerous enzymes that are involved in mitochondrial energy metabolism (Wikipedia). Cardiolipin biosynthesis occurs mainly in the mitochondria, but there also exists an alternative synthesis route for CDP-diacylglycerol that takes place in the endoplasmic reticulum. This second route may supplement this pathway. All membrane-localized enzymes are coloured dark green in the image. First, dihydroxyacetone phosphate (or glycerone phosphate) from glycolysis is used by the cytosolic enzyme glycerol-3-phosphate dehydrogenase [NAD(+)] to synthesize sn-glycerol 3-phosphate. Second, the mitochondrial outer membrane enzyme glycerol-3-phosphate acyltransferase esterifies an acyl-group to the sn-1 position of sn-glycerol 3-phosphate to form 1-acyl-sn-glycerol 3-phosphate (lysophosphatidic acid or LPA). Third, the enzyme 1-acyl-sn-glycerol-3-phosphate acyltransferase converts LPA into phosphatidic acid (PA or 1,2-diacyl-sn-glycerol 3-phosphate) by esterifying an acyl-group to the sn-2 position of the glycerol backbone. PA is then transferred to the inner mitochondrial membrane to continue cardiolipin synthesis. Fourth, magnesium-dependent phosphatidate cytidylyltransferase catalyzes the conversion of PA into CDP-diacylglycerol. Fifth, CDP-diacylglycerol--glycerol-3-phosphate 3-phosphatidyltransferase synthesizes phosphatidylglycerophosphate (PGP). Sixth, phosphatidylglycerophosphatase and protein-tyrosine phosphatase dephosphorylates PGP to form phosphatidylglycerol (PG). Last, cardiolipin synthase catalyzes the synthesis of cardiolipin by transferring a phosphatidyl group from a second CDP-diacylglycerol to PG. It requires a divalent metal cation cofactor.

Steps
1. NADH + Dihydroxyacetone phosphate + Hydrogen Ion => NAD + Glycerol 3-phosphate; enzyme: Glycerol-3-phosphate dehydrogenase [NAD(+)], cytoplasmic (Gpd1l)
2. Oleoyl-CoA + Glycerol 3-phosphate => Coenzyme A + LPA(18:1(9Z)/0:0); enzyme: Glycerol-3-phosphate acyltransferase 2, mitochondrial (Gpat2)
3. LPA(18:1(9Z)/0:0) + Palmityl-CoA => Coenzyme A + PA(18:1(9Z)/16:0); enzyme: 1-acylglycerol-3-phosphate O-acyltransferase 1
4. Transport: PA(18:1(9Z)/16:0) [Mitochondrial Outer Membrane] => PA(18:1(9Z)/16:0) [Mitochondrial Inner Membrane]
5. PA(18:1(9Z)/16:0) + Cytidine triphosphate => CDP-DG(18:1(9Z)/16:0) + Pyrophosphate; enzyme: Phosphatidate cytidylyltransferase (Cds2); EC 2.7.7.41
6. CDP-DG(18:1(9Z)/16:0) + Glycerol 3-phosphate => Cytidine monophosphate + PGP(18:1(9Z)/16:0); enzyme: CDP-diacylglycerol--glycerol-3-phosphate 3-phosphatidyltransferase (Pgs1); EC 2.7.8.5
7. PGP(18:1(9Z)/16:0) + Water => PG(18:1(9Z)/16:0) + Phosphate; enzyme: Phosphatidylglycerophosphatase and protein-tyrosine phosphatase 1 (Ptpmt1)
8. PG(18:1(9Z)/16:0) + CDP-DG(22:5(4Z,7Z,10Z,13Z,16Z)/16:0) => CL(18:1(9Z)/16:0/22:5(4Z,7Z,10Z,13Z,16Z)/16:0) + Cytidine monophosphate; enzyme: Cardiolipin synthase (CMP-forming) (Crls1)

Linked pathways
Glycolysis via Dihydroxyacetone phosphate

Proteins
Phosphatidate cytidylyltransferase (Cds2, G3V8W2); Phosphatidylglycerophosphatase and protein-tyrosine phosphatase 1 (Ptpmt1, G3V7B6); CDP-diacylglycerol--glycerol-3-phosphate 3-phosphatidyltransferase (Pgs1, D4A5W8); Cardiolipin synthase (CMP-forming) (Crls1, Q5U2V5); Glycerol-3-phosphate dehydrogenase [NAD(+)] (Gpd1l, D3ZAP9); Glycerol-3-phosphate acyltransferase 2, mitochondrial (Gpat2, D3ZI76); 1-acylglycerol-3-phosphate O-acyltransferase 1

Metabolites
CDP-DG(18:1(9Z)/16:0); CDP-DG(22:5(4Z,7Z,10Z,13Z,16Z)/16:0); CL(18:1(9Z)/16:0/22:5(4Z,7Z,10Z,13Z,16Z)/16:0); Coenzyme A; Cytidine monophosphate; Cytidine triphosphate; Dihydroxyacetone phosphate; Glycerol 3-phosphate; Hydrogen Ion; LPA(18:1(9Z)/0:0); NAD; NADH; Oleoyl-CoA; PA(18:1(9Z)/16:0); PG(18:1(9Z)/16:0); PGP(18:1(9Z)/16:0); Palmityl-CoA; Phosphate; Pyrophosphate; Water